SRR9222132.asm1 (Gibbons-Lab/2021_microbiome_course_data): Oxidative Phosphorylation
Organism: an organism or community that the file does not name
17 reactions and 17 genes.
The model file names no subsystems; reactions are grouped by the subsystem or pathway that their identifiers have in BiGG, VMH, KEGG or MetaCyc, so a group may be only a fragment of its pathway.

1. ATP synthase (four protons for one ATP) (periplasm) (ATPS4rpp), EC 3.6.3.14
   ADP [cytosol] + 4 H+ [periplasm] + Phosphate [cytosol] <-> ATP [cytosol] + H2O [cytosol] + 3 H+ [cytosol]
   Genes: (k141_86_52 and k141_86_53 and k141_86_57) or (k141_86_52 and k141_86_53 and k141_86_54 and k141_86_57)

2. Calcium transport via ABC system (CA2abc), EC 3.6.3.8
   ATP [cytosol] + Calcium [extracellular space] + H2O [cytosol] -> ADP [cytosol] + Calcium [cytosol] + H+ [cytosol] + Phosphate [cytosol]
   Genes: k141_11_58 or k141_35_198 or k141_72_20

3. L-Lactate dehydrogenase (ubiquinone) (L_LACD2), EC 1.1.2.3
   L-Lactate + Ubiquinone-8 -> Pyruvate + Ubiquinol-8  (cytosol)
   Genes: k141_112_27

4. NADH dehydrogenase (ubiquinone-8 ) (NADH5)
   H+ + NADH + Ubiquinone-8 -> NAD+ + Ubiquinol-8  (cytosol)
   Genes: k141_33_46 or k141_70_125

5. NADH dehydrogenase (demethylmenaquinone-8 & 0 protons) (NADH9)
   2-Demethylmenaquinone 8 + H+ + NADH -> 2-Demethylmenaquinol 8 + NAD+  (cytosol)
   Genes: k141_33_46 or k141_70_125

6. NADPH Quinone Reductase (Ubiquinone-8) (NADPHQR2)
   H+ + NADPH + Ubiquinone-8 -> NADP+ + Ubiquinol-8  (cytosol)
   Genes: k141_70_125

7. NAD transhydrogenase (NADTRHD), EC 1.6.1.1, 1.6.1.2, 1.6.1.3
   NAD+ + NADPH -> NADH + NADP+  (cytosol)
   Genes: k141_112_20

8. Nitrite Reductase (NADH) (NTRIR2x), EC 1.7.1.15, 1.7.1.4
   5 H+ + 3 NADH + Nitrite -> 2 H2O + 3 NAD+ + Ammonium  (cytosol)
   Genes: k141_11_84

9. Quinol monooxygenase (Ubiquinol-8) (QMO2)
   2 O2 + Ubiquinol-8 -> 2 H+ + 2 Superoxide anion + Ubiquinone-8  (cytosol)

10. Tetrathionate Dehydrogenase ubiquinone 8  periplasm (TETDHpp3)
   Ubiquinol-8 [cytosol] + Tetrathionate [periplasm] -> 2 H+ [periplasm] + Ubiquinone-8 [cytosol] + 2 Thiosulfate [periplasm]

11. NAD(P) transhydrogenase (THD2), EC 1.6.1.1
   2 H+ [extracellular space] + NADH [cytosol] + NADP+ [cytosol] -> 2 H+ [cytosol] + NAD+ [cytosol] + NADPH [cytosol]
   Genes: k141_122_19

12. NAD(P) transhydrogenase (periplasm) (THD2pp), EC 1.6.1.1
   2 H+ [periplasm] + NADH [cytosol] + NADP+ [cytosol] -> 2 H+ [cytosol] + NAD+ [cytosol] + NADPH [cytosol]
   Genes: k141_112_20

13. Thioredoxin reductase (NADPH) (TRDR), EC 1.6.4.5, 1.8.1.9
   H+ + NADPH + Oxidized thioredoxin -> NADP+ + Reduced thioredoxin  (cytosol)
   Genes: k141_104_10 or k141_114_27 or k141_118_143 or k141_122_19 or (k141_104_10 and k141_118_143) or (k141_114_27 and k141_118_143)

14. Cytochrome oxidase bd (menaquinol-8: 2 protons) (periplasm) (CYTBD2pp)
   2 H+ [cytosol] + Menaquinol 8 [cytosol] + 0.5 O2 [cytosol] -> H2O [cytosol] + 2 H+ [periplasm] + Menaquinone 8 [cytosol]
   Genes: k141_72_81

15. L-Lactate dehydrogenase (menaquinone) (L_LACD3), EC 1.1.2.3
   L-Lactate + Menaquinone 8 -> Menaquinol 8 + Pyruvate  (cytosol)
   Genes: k141_112_27

16. NADH dehydrogenase (menaquinone-8 & 0 protons) (NADH10)
   H+ + Menaquinone 8 + NADH -> Menaquinol 8 + NAD+  (cytosol)
   Genes: k141_33_46 or k141_70_125

17. NADPH Quinone Reductase (Menaquinone-8) (NADPHQR3)
   H+ + Menaquinone 8 + NADPH -> Menaquinol 8 + NADP+  (cytosol)
   Genes: k141_122_19

Genes: k141_86_52, k141_86_53, k141_86_57, k141_86_54, k141_11_58, k141_35_198, k141_72_20, k141_72_81, k141_112_27, k141_33_46, k141_70_125, k141_122_19, k141_112_20, k141_11_84, k141_104_10, k141_114_27, k141_118_143